Butanoate metabolism in Flavobacterium johnsoniae (strain ATCC 17061 / DSM 2064 / UW101)
Subsystem of Path2Models BMID000000140637, a genome-scale metabolic model of Flavobacterium johnsoniae (strain ATCC 17061 / DSM 2064 / UW101). It holds 18 reactions and 29 genes.
The model assigns no subsystems; reactions are grouped by the KEGG pathway of their KEGG reaction, so a group may be only a fragment of its pathway. Arrows are two-way because the pipeline did not curate directions.

reaction | equation | compartment | EC | gene rule | PMID
Butanoyl-CoA:oxygen 2-oxidoreductase | H(+) + crotonoyl-CoA(4-) + FADH2 <=> H(+) + butanoyl-CoA + FAD | intracellular | 1.3.3.6, 1.3.8.1, 1.3.8.7, 1.3.99.-, 1.3.99.2, 1.3.99.3 | FJOH_RS17570 or fabV | -
Butanoyl-CoA:(acceptor) 2,3-oxidoreductase | H(+) + NADH(2-) + crotonoyl-CoA(4-) <=> butanoyl-CoA + NAD(+) | intracellular | 1.3.1.44, 1.3.8.1, 1.3.99.2 | fabV or FJOH_RS17570 | -
Butanoyl-CoA:acetate CoA-transferase | acetyl-CoA(4-) + butyrate <=> butanoyl-CoA + acetate | intracellular | 2.8.3.8 | MetaCyc_GIXN_908_MONOMER | -
butanal:NADP+ oxidoreductase (CoA-acylating) | H(+) + butanoyl-CoA + NADPH <=> butanal + CoA + NADP(+) | intracellular | 1.2.1.10, 1.2.1.57 | - | -
R03545 | H(+) + butanal + NADPH <=> butan-1-ol + NADP(+) | intracellular | 1.1.1.- | - | -
R03544 | H(+) + NADH(2-) + butanal <=> butan-1-ol + NAD(+) | intracellular | 1.1.1.- | - | -
(S)-3-Hydroxybutanoyl-CoA:NAD+ oxidoreductase | H(+) + NADH(2-) + acetoacetyl-CoA(4-) <=> (S)-3-hydroxybutanoyl-CoA(4-) + NAD(+) | intracellular | 1.1.1.157, 1.1.1.211, 1.1.1.35 | FJOH_RS24545 or FJOH_RS17840 | -
(S)-3-Hydroxybutanoyl-CoA:NADP+ oxidoreductase | H(+) + acetoacetyl-CoA(4-) + NADPH <=> (S)-3-hydroxybutanoyl-CoA(4-) + NADP(+) | intracellular | 1.1.1.157, 1.1.1.35 | FJOH_RS17840 or FJOH_RS24545 | -
(S)-3-Hydroxybutanoyl-CoA hydro-lyase | H2O + crotonoyl-CoA(4-) <=> (S)-3-hydroxybutanoyl-CoA(4-) | intracellular | 4.2.1.-, 4.2.1.116, 4.2.1.17, 4.2.1.55 | FJOH_RS04890 or MetaCyc_GIXN_617_MONOMER or MetaCyc_GIXN_957_MONOMER or MetaCyc_GIXN_3167_MONOMER | -
succinyl-CoA:acetoacetate CoA-transferase | acetoacetate + succinyl-CoA(5-) <=> acetoacetyl-CoA(4-) + succinate(2-) | intracellular | 2.8.3.5 | FJOH_RS04625 or FJOH_RS04630 | -
Acetyl-CoA:acetyl-CoA C-acetyltransferase | CoA + acetoacetyl-CoA(4-) <=> 2 acetyl-CoA(4-) | intracellular | 2.3.1.16, 2.3.1.9 | FJOH_RS17210 or FJOH_RS23830 | -
acetyl-CoA:acetoacetyl-CoA C-acetyltransferase (thioester-hydrolysing, carboxymethyl-forming) | H(+) + CoA + (3S)-3-hydroxy-3-methylglutaryl-CoA(5-) <=> acetoacetyl-CoA(4-) + H2O + acetyl-CoA(4-) | intracellular | 2.3.3.10, 4.1.3.5 | FJOH_RS03555 | -
(S)-3-hydroxy-3-methylglutaryl-CoA acetoacetate-lyase (acetyl-CoA-forming) | acetoacetate + acetyl-CoA(4-) <=> (3S)-3-hydroxy-3-methylglutaryl-CoA(5-) | intracellular | 4.1.3.4 | FJOH_RS11535 | -
Acetyl-CoA:formate C-acetyltransferase | CoA + pyruvate <=> acetyl-CoA(4-) + formate | intracellular | 1.97.1.4, 2.3.1.54 | FJOH_RS07660 or FJOH_RS08050 or pdhA or lpdA or lpdA | -
pyruvate:ferredoxin 2-oxidoreductase (CoA-acetylating) | H(+) + CO(2) + reduced ferredoxin + acetyl-CoA(4-) <=> CoA + oxidized ferredoxin + pyruvate | intracellular | 1.2.7.-, 1.2.7.1 | FJOH_RS07660 or FJOH_RS08050 or pdhA or lpdA or lpdA | -
pyruvate:pyruvate acetaldehydetransferase (decarboxylating) | H(+) + 2 pyruvate <=> CO(2) + 2-acetyllactate | intracellular | 2.2.1.6, 4.1.3.18 | ilvN or ilvB or ilvN or MetaCyc_GIXN_2927_MONOMER or MetaCyc_GIXN_2928_MONOMER or MetaCyc_GIXN_3911_MONOMER | -
Succinate:ubiquinone oxidoreductase | succinate(2-) + Ubiquinone <=> Ubiquinol + fumarate(2-) | intracellular | 1.3.5.1 | FJOH_RS03540 or FJOH_RS03545 or FJOH_RS03550 or FJOH_RS17230 or FJOH_RS17235 | -
(3R)-3-Hydroxybutanoyl-CoA hydro-lyase | H2O + crotonoyl-CoA(4-) <=> (R)-3-hydroxybutanoyl-CoA(4-) | intracellular | 1.1.1.36, 4.2.1.55 | FJOH_RS04890 | -